AGORA2 Escherichia coli TW10598: Terpenoid backbone biosynthesis
Organism: Escherichia coli TW10598
16 reactions and 9 genes.

- Glyceraldehyde 3-phosphate + H+ + Pyruvate → CO2 + 1-deoxy-D-xylulose 5-phosphate in the cytosol. 1-deoxy-D-xylulose 5-phosphate synthase (EC 4.1.3.37), encoded by 913091.3.2668.peg.
- 1-deoxy-D-xylulose 5-phosphate + H+ + NADPH ⇌ 2-C-methyl-D-erythritol 4-phosphate + NADP+ in the cytosol. 1-deoxy-D-xylulose reductoisomerase, reversible (EC 1.1.1.267), encoded by TW10598_RS02525.
- 2-C-methyl-D-erythritol 4-phosphate + CTP + H+ → 4-(cytidine 5-diphospho)-2-C-methyl-D-erythritol + Diphosphate in the cytosol. 2-C-methyl-D-erythritol 4-phosphate cytidylyltransferase (EC 2.7.7.60), encoded by TW10598_RS17560.
- 4-(cytidine 5-diphospho)-2-C-methyl-D-erythritol + ATP → 2-phospho-4-(cytidine 5-diphospho)-2-C-methyl-D-erythritol + ADP + H+ in the cytosol. 4-(cytidine 5-diphospho)-2-C-methyl-D-erythritol kinase (EC 2.7.1.148), encoded by TW10598_RS08950.
- 2-phospho-4-(cytidine 5-diphospho)-2-C-methyl-D-erythritol → 2-C-methyl-D-erythritol 2,4-cyclodiphosphate + CMP in the cytosol. 2-C-methyl-D-erythritol 2,4-cyclodiphosphate synthase (EC 4.6.1.12), encoded by TW10598_RS17555.
- 2-C-methyl-D-erythritol 2,4-cyclodiphosphate + NADH → 1-hydroxy-2-methyl-2-(E)-butenyl 4-diphosphate + H2O + NAD+ in the cytosol. 2C-methyl-D-erythritol 2,4 cyclodiphosphate dehydratase (EC 1.17.7.1), encoded by TW10598_RS16110.
- 1-hydroxy-2-methyl-2-(E)-butenyl 4-diphosphate + H+ + NADH → Dimethylallyl diphosphate + H2O + NAD+ in the cytosol. 1-hydroxy-2-methyl-2-(E)-butenyl 4-diphosphate reductase (dmpp) (EC 1.17.1.2), encoded by TW10598_RS01755.
- 1-hydroxy-2-methyl-2-(E)-butenyl 4-diphosphate + H+ + NADPH ⇌ Dimethylallyl diphosphate + H2O + NADP+ in the cytosol. 4-hydroxy-3-methylbut-2-enyl diphosphate reductase (NADP), reversible (EC 1.17.1.2), encoded by TW10598_RS01755.
- 1-hydroxy-2-methyl-2-(E)-butenyl 4-diphosphate + H+ + NADH → H2O + Isopentenyl diphosphate + NAD+ in the cytosol. 1-hydroxy-2-methyl-2-(E)-butenyl 4-diphosphate reductase (ipdp) (EC 1.17.1.2), encoded by TW10598_RS01755.
- 2-trans,6-trans,10-trans-geranylgeranyl diphosphate(3-) + Isopentenyl diphosphate → all-trans-Pentaprenyl diphosphate + Diphosphate in the cytosol. geranylgeranyltranstransferase (EC 2.5.1.81), encoded by TW10598_RS20145.
- Isopentenyl diphosphate + all-trans-Pentaprenyl diphosphate → all-trans-Hexaprenyl diphosphate + Diphosphate in the cytosol. trans-pentaprenyltranstransferase (EC 2.5.1.90), encoded by TW10598_RS20145.
- all-trans-Hexaprenyl diphosphate + Isopentenyl diphosphate → all-trans-Heptaprenyl diphosphate + Diphosphate in the cytosol. trans-hexaprenyltranstransferase (EC 2.5.1.30), encoded by TW10598_RS20145.
- all-trans-Heptaprenyl diphosphate + Isopentenyl diphosphate → all-trans-Octaprenyl diphosphate + Diphosphate in the cytosol. all-trans-Heptaprenyltransferase (EC 2.5.1.90), encoded by TW10598_RS20145.
- Farnesyl diphosphate + 4 Isopentenyl diphosphate → all-trans-Heptaprenyl diphosphate + 4 Diphosphate in the cytosol. prenyl transferase (EC 2.5.1.30), no gene assigned.
- 1-hydroxy-2-methyl-2-(E)-butenyl 4-diphosphate + H+ + NADPH → H2O + Isopentenyl diphosphate + NADP+ in the cytosol. isopentenyl-diphosphateNAD(P)+ oxidoreductase (EC 1.17.1.2), encoded by TW10598_RS01755.
- 4-hydroxybenzoate + all-trans-Nonaprenyl diphosphate; solanesyl diphosphate ⇌ Nonaprenyl-4-hydroxybenzoate + Diphosphate in the cytosol. solanesyl-diphosphate:4-hydroxybenzoate nonaprenyltransferase, encoded by TW10598_RS25080.

Genes: TW10598_RS08950, TW10598_RS01755, TW10598_RS02525, 913091.3.2668.peg, TW10598_RS20145, TW10598_RS16110, TW10598_RS17555, TW10598_RS17560, TW10598_RS25080